Draft network from ecol: Exchange and demand reactions
Organism: Ralstonia pseudosolanacearum GMI1000
172 reactions.

Boundary reactions, extracellular, leaves the system: L-Proline; dGMP; coprogen; L-Aspartate; L-Tryptophan; coprogen unloaded (no Fe(III)); 2',3'-Cyclic CMP; D-Cysteine; Glycerophosphoserine; L-alanine-D-glutamate-meso-2,6-diaminoheptanedioate; L-Glutamine; O-Acetyl-L-serine; L-alanine-L-glutamate; doxorubicin; sulfur dioxide; N-Acetyl-D-glucosamine(anhydrous)N-Acetylmuramic acid; 1,4-alpha-D-glucan; L-Serine; ferroxamine minus Fe(3); Cu+; D-Sorbitol; Fe(III)hydroxamate; D-tartrate; L-methionine-R-sulfoxide; GMP; L-Homoserine; Ferrichrome minus Fe(III); L-Threonine; D-Glucose 1-phosphate; meso-2,6-Diaminoheptanedioate; D-Allose; S-Methyl-L-methionine; dCMP; (O16 antigen)x4 core oligosaccharide lipid A; (R)-Pantothenate; hepta-acylated core oligosaccharide lipid A (E. coli); 5-Dehydro-D-gluconate; L-Lyxose; 3-hydroxycinnamic acid; L-alanine-D-glutamate-meso-2,6-diaminoheptanedioate-D-alanine; core oligosaccharide lipid A; L-Xylulose; L-Cysteine; N-Acetyl-D-glucosamine 1-phosphate; 3-(3-hydroxy-phenyl)propionate; Aerobactin; Superoxide anion; Fe(III)dicitrate; Enterochelin; N-Acetylmuramate; (R)-Propane-1,2-diol; fructoselysine; D-Galactonate; L-Galactonate; myo-Inositol hexakisphosphate; Thiocyanate; aerobactin minus Fe3; IMP; D-Glyceraldehyde; L-Alanine; D-Alanine; dIMP; (S)-Propane-1,2-diol; UDPgalactose; Hexadecenoate (n-C16:1); L-Lactate; Fe-enterobactin; D-Ribose; L-Histidine; 2',3'-Cyclic UMP; D-Carnitine; L-Idonate; dAMP; alpha-D-Ribose 5-phosphate; KDO(2)-lipid IV(A); L-Isoleucine; L-Leucine; fusidic acid; psicoselysine; sn-Glycero-3-phosphoethanolamine; beta D-Galactose; ferroxamine; L-Arabinose; UMP; 2,3-diaminopropionate; sn-Glycero-3-phospho-1-inositol; D-Glucosamine 6-phosphate; hepta-acylated KDO(2)-lipid (A); L-Asparagine; ferric 2,3-dihydroxybenzoylserine; L-Phenylalanine; L-Methionine Sulfoxide; 4-Amino-4-deoxy-L-arabinose modified core oligosaccharide lipid A; Maltopentaose; 3,4-Dihydroxyphenylacetaldehyde; N-Acetyl-D-galactosamine 1-phosphate; L-Methionine; silver; tetracycline; Decanoate (n-C10:0); Dihydroxyacetone; Quinate; alpha-D-Galactose 1-phosphate; minocycline; L-alanine-D-glutamate; tetradecenoate (n-C14:1); beta-Alanine; Deoxyadenosine; UDP-N-acetyl-D-galactosamine; novobiocin; 2',3'-Cyclic GMP; D-Fructose 6-phosphate; Phosphotyrosine; Maltotetraose; Fe(III)hydoxamate, unloaded; L-Prolinylglycine; 3'-cmp; (enterobacterial common antigen)x4 core oligosaccharide lipid A; Hexanoate (n-C6:0); 2',3'-Cyclic AMP; 3'-AMP; GDP; D-Malate; Glycerol 2-phosphate; sn-Glycero-3-phosphocholine; O-Phospho-L-serine; 3'-UMP; D-Galactarate; Phenylacetaldehyde; L-Malate; L-Lysine; Xanthosine 5'-phosphate; D-Glucuronate 1-phosphate; 5-Methylthio-D-ribose; Agmatine; D-Serine; 2(alpha-D-Mannosyl)-D-glycerate; L-Tyrosine; rifampin; Lipoate; Hydrogen cyanide; Glycerophosphoglycerol; L-Threonine O-3-phosphate; UDPglucose; L-Ascorbate; (R)-Glycerate; phosphoethanolamine KDO(2)-lipid (A); octanoate (n-C8:0); D-Lactate; 3'-GMP.
Boundary reactions, extracellular, leaves the system: KDO(2)-lipid (A); core oligosaccharide lipid A diphosphate; L-Valine; L-Arginine; dUMP; D-Xylose; L-Glutamate; UDP-N-acetyl-D-glucosamine; UDP-D-glucuronate; cold adapted KDO(2)-lipid (A); 3-Hydroxypropanoate; D-Methionine; Chloramphenicol; L-tartrate; L-Fucose.
Boundary reactions, cytoplasm, leaves the system: p-Cresol; Oxamate; (2R,4S)-2-methyl-2,3,3,4-tetrahydroxytetrahydrofuran; Aminoacetaldehyde.
Boundary reactions, extracellular, both ways: selenite; D-Glucose; tungstate.